One subsystem of Clostridium difficile R20291 (csbl/Jenior_CdifficileGENRE_2021), a genome-scale metabolic model of Clostridioides difficile R20291: 6 reactions and 5 genes.
The model file names no subsystems; reactions are grouped by the subsystem or pathway that their identifiers have in BiGG, VMH, KEGG or MetaCyc, so a group may be only a fragment of its pathway.

1. N-Acetyl-D-glucosamine 1-phosphate 1,6-phosphomutase, EC 5.4.2.3
   N-Acetyl-D-glucosamine 6-phosphate <=> N-Acetyl-D-glucosamine1-phosphate  (cytosol)
   Genes: 645463.3.peg.1128

2. UTP:N-acetyl-alpha-D-glucosamine-1-phosphate uridylyltransferase, EC 2.7.7.23
   UTP + N-Acetyl-D-glucosamine1-phosphate <=> PPi + UDP-N-acetylglucosamine  (cytosol)

3. UDP-N-acetyl-D-glucosamine 2-epimerase, EC 5.1.3.14
   UDP-N-acetylglucosamine <=> UDP-N-acetyl-D-mannosamine  (cytosol)
   Genes: 645463.3.peg.954

4. Phosphoenolpyruvate:UDP-N-acetyl-D-glucosamine 1-carboxyvinyl-transferase, EC 2.5.1.7
   UDP-N-acetylglucosamine + Phosphoenolpyruvate <=> Phosphate + UDP-N-acetylglucosamine enolpyruvate  (cytosol)
   Genes: 645463.3.peg.136

5. UDP-N-acetylmuramate:NADP+ oxidoreductase, EC 1.1.1.158, 1.3.1.98
   NADP + UDP-MurNAc <=> NADPH + H+ + UDP-N-acetylglucosamine enolpyruvate  (cytosol)
   Genes: 645463.3.peg.3421

6. N-Acetyl-D-glucosamine-6-phosphate amidohydrolase, EC 3.5.1.25
   H2O + N-Acetyl-D-glucosamine 6-phosphate <=> Acetate + D-Glucosamine phosphate  (cytosol)
   Genes: 645463.3.peg.929

Subsystem: Amino sugar and nucleotide sugar metabolism